One subsystem of AGORA 1.03 Klebsiella pneumoniae pneumoniae MGH78578, a genome-scale metabolic model of Klebsiella pneumoniae pneumoniae MGH78578: 9 reactions and 8 genes.

1. Ferrochelatase, Cytosol
   Fe2+ + Protoporphyrin => 2 H+ + Protoheme  (cytosol)
   Genes: 272620.3.peg.463

2. Heme O synthase, EC 2.5.1.-
   Farnesyl diphosphate + H2O + Protoheme => Heme O + Diphosphate  (cytosol)
   Genes: 272620.3.peg.394

3. glutamate-1-semialdehyde aminotransferase, EC 5.4.3.8
   L-Glutamate 1-semialdehyde <=> 5-Amino-4-oxopentanoate  (cytosol)
   Genes: 272620.3.peg.173

4. Porphobilinogen Synthase, EC 4.2.1.24
   2 5-Amino-4-oxopentanoate => 2 H2O + H+ + Porphobilinogen  (cytosol)
   Genes: 272620.3.peg.317

5. Hydroxymethylbilane Synthase, EC 2.5.1.61, 4.3.1.8
   H2O + 4 Porphobilinogen => Hydroxymethylbilane + 4 Ammonium  (cytosol)
   Genes: 272620.3.peg.4337

6. Uroporphyrinogen-Iii Synthase, EC 4.2.1.75
   Hydroxymethylbilane => H2O + Uroporphyrinogen III  (cytosol)
   Genes: 272620.3.peg.4336

7. Uroporphyrinogen Decarboxylase (Uroporphyrinogen Iii), EC 4.1.1.37
   4 H+ + Uroporphyrinogen III => 4 CO2 + Coproporphyrinogen III  (cytosol)
   Genes: 272620.3.peg.4401

8. Coproporphyrinogen Oxidase (O2 Required), EC 1.3.3.3
   Coproporphyrinogen III + 2 H+ + O2 => 2 CO2 + 2 H2O + Protoporphyrinogen IX  (cytosol)
   Genes: 272620.3.peg.2785

9. uroporphyrinogen decarboxylase (uroporphyrinogen I)
   UroporphyrinogenI + 4 H+ => 4 CO2 + Coproporphyrinogen I  (cytosol)
   Genes: 272620.3.peg.4401

Subsystem: Heme synthesis